One subsystem of lane821s003043_bin.1.s (franciscozorrilla/soil_auxo), a genome-scale metabolic model of an organism or community that the file does not name: 18 reactions and 15 genes.
The model file names no subsystems; reactions are grouped by the subsystem or pathway that their identifiers have in BiGG, VMH, KEGG or MetaCyc, so a group may be only a fragment of its pathway.

1. ATP synthase (four protons for one ATP) (periplasm), EC 3.6.3.14
   ADP [cytosol] + 4 H+ [periplasm] + Phosphate [cytosol] ⇌ ATP [cytosol] + H2O [cytosol] + 3 H+ [cytosol]
   Genes: NODE_2_length_616176_cov_1010_765517_367
   MetaNetX MNXR96136

2. Calcium transport via ABC system, EC 3.6.3.8
   ATP [cytosol] + Calcium [extracellular space] + H2O [cytosol] → ADP [cytosol] + Calcium [cytosol] + H+ [cytosol] + Phosphate [cytosol]
   Genes: NODE_1_length_1164026_cov_983_242877_538
   Rhea 18105, 18106; MetaNetX MNXR96434

3. Glycerol-3-phosphate dehydrogenase (ubiquinone-8)
   Glycerol 3-phosphate + Ubiquinone-8 → Dihydroxyacetone phosphate + Ubiquinol-8  (cytosol)
   Genes: NODE_4_length_254064_cov_1076_679208_215
   Rhea 28751, 28752; MetaNetX MNXR99880

4. Glucose dehydrogenase (ubiquinone-8 as acceptor) (periplasm)
   D-Glucose [periplasm] + H2O [periplasm] + Ubiquinone-8 [cytosol] → D-Gluconate [periplasm] + H+ [periplasm] + Ubiquinol-8 [cytosol]
   Genes: NODE_11_length_30854_cov_947_379179_3
   MetaNetX MNXR100177

5. NADH dehydrogenase (ubiquinone-8 )
   H+ + NADH + Ubiquinone-8 → NAD+ + Ubiquinol-8  (cytosol)
   Genes: NODE_3_length_430301_cov_1120_196463_298
   Rhea 29107, 29108; MetaNetX MNXR101872

6. NAD transhydrogenase, EC 1.6.1.1, 1.6.1.2, 1.6.1.3
   NAD+ + NADPH → NADH + NADP+  (cytosol)
   Genes: NODE_9_length_120791_cov_1156_703796_18 and NODE_9_length_120791_cov_1156_703796_19
   Rhea 11692, 11693; KEGG R00112; MetaNetX MNXR101898

7. Nitrate reductase (Ubiquinol-8)
   2 H+ [cytosol] + Nitrate [cytosol] + Ubiquinol-8 [cytosol] → H2O [cytosol] + 2 H+ [extracellular space] + Nitrite [cytosol] + Ubiquinone-8 [cytosol]
   Rhea 29147, 29148; MetaNetX MNXR101986

8. Nitrite Reductase (NADH), EC 1.7.1.15, 1.7.1.4
   5 H+ + 3 NADH + Nitrite → 2 H2O + 3 NAD+ + Ammonium  (cytosol)
   Genes: NODE_1_length_1164026_cov_983_242877_286 or (NODE_1_length_1164026_cov_983_242877_280 and NODE_1_length_1164026_cov_983_242877_286)
   Rhea 24628, 24629; KEGG R00787; MetaNetX MNXR102062

9. Polyphosphate kinase
   ATP + Phosphate → ADP + Diphosphate  (cytosol)
   Genes: NODE_4_length_254064_cov_1076_679208_29

10. Polyphosphate kinase
   ATP + Diphosphate → ADP + Inorganic triphosphate  (cytosol)
   Genes: NODE_4_length_254064_cov_1076_679208_29

11. NAD(P) transhydrogenase (periplasm), EC 1.6.1.1
   2 H+ [periplasm] + NADH [cytosol] + NADP+ [cytosol] → 2 H+ [cytosol] + NAD+ [cytosol] + NADPH [cytosol]
   Genes: NODE_9_length_120791_cov_1156_703796_18 and NODE_9_length_120791_cov_1156_703796_19
   MetaNetX MNXR104805

12. Thioredoxin reductase (NADPH), EC 1.6.4.5, 1.8.1.9
   H+ + NADPH + Oxidized thioredoxin → NADP+ + Reduced thioredoxin  (cytosol)
   Genes: NODE_2_length_616176_cov_1010_765517_477 or NODE_3_length_430301_cov_1120_196463_346
   KEGG R02016; MetaNetX MNXR104766

13. Cytochrome oxidase bd (menaquinol-8: 2 protons) (periplasm)
   2 H+ [cytosol] + Menaquinol 8 [cytosol] + 0.5 O2 [cytosol] → H2O [cytosol] + 2 H+ [periplasm] + Menaquinone 8 [cytosol]
   Genes: NODE_8_length_146543_cov_944_587099_57 and NODE_8_length_146543_cov_944_587099_58 and NODE_8_length_146543_cov_944_587099_59
   MetaNetX MNXR97032

14. Glycerol-3-phosphate dehydrogenase (menaquinone-8)
   Glycerol 3-phosphate + Menaquinone 8 → Dihydroxyacetone phosphate + Menaquinol 8  (cytosol)
   Genes: NODE_4_length_254064_cov_1076_679208_215
   Rhea 29223, 29224; MetaNetX MNXR99881

15. NADH dehydrogenase (menaquinone-8 & 0 protons)
   H+ + Menaquinone 8 + NADH → Menaquinol 8 + NAD+  (cytosol)
   Genes: NODE_3_length_430301_cov_1120_196463_298
   Rhea 29243, 29244; MetaNetX MNXR101863

16. Glycerol-3-phosphate dehydrogenase (demethylmenaquinone-8), EC 1.1.99.5
   2-Demethylmenaquinone 8 + Glycerol 3-phosphate → 2-Demethylmenaquinol 8 + Dihydroxyacetone phosphate  (cytosol)
   Genes: NODE_4_length_254064_cov_1076_679208_215
   MetaNetX MNXR99882

17. Tetrathionate Dehydrogenase Demethylmenaquinol 8 periplasm
   2-Demethylmenaquinol 8 [cytosol] + Tetrathionate [periplasm] → 2-Demethylmenaquinone 8 [cytosol] + 2 H+ [periplasm] + 2 Thiosulfate [periplasm]
   MetaNetX MNXR104780

18. NADH dehydrogenase (demethylmenaquinone-8 & 0 protons)
   2-Demethylmenaquinone 8 + H+ + NADH → 2-Demethylmenaquinol 8 + NAD+  (cytosol)
   Genes: NODE_3_length_430301_cov_1120_196463_298
   Rhea 30507, 30508; MetaNetX MNXR101876

Subsystem: Oxidative Phosphorylation